De Novo Triacylglycerol Biosynthesis TG(21:0/16:0/a-13:0) (SMP0035382, PW036284)

Organism: Homo sapiens
Category: Metabolic

Summary:
A triglyceride (TG, triacylglycerol, TAG, or triacylglyceride) is an ester derived from glycerol and three fatty acids. Triglycerides are the main constituents of body fat in humans and other animals, as well as vegetable fat. They are also present in the blood to enable the bidirectional transference of adipose fat and blood glucose from the liver, and are a major component of human skin oils. (Wikipedia) De novo biosynthesis of triglycerides is also known as the phosphatidic acid pathway, and it is mainly associated with the liver and adipose tissue. All membrane-localized enzymes are coloured dark green in the image. First, dihydroxyacetone phosphate (or glycerone phosphate) from glycolysis is used by the cytosolic enzyme glycerol-3-phosphate dehydrogenase [NAD(+)] to synthesize sn-glycerol 3-phosphate. Second, the mitochondrial outer membrane enzyme glycerol-3-phosphate acyltransferase esterifies an acyl-group to the sn-1 position of sn-glycerol 3-phosphate to form 1-acyl-sn-glycerol 3-phosphate (lysophosphatidic acid or LPA). The next three steps are localized to the endoplasmic reticulum membrane. The enzyme 1-acyl-sn-glycerol-3-phosphate acyltransferase converts LPA into phosphatidic acid (1,2-diacyl-sn-glycerol 3-phosphate) by esterifying an acyl-group to the sn-2 position of the glycerol backbone. Next, magnesium-dependent phosphatidate phosphatase catalyzes the conversion of phosphatidic acid into diacylglycerol. Last, the enzyme diacylglycerol O-acyltransferase synthesizes triacylglycerol from diacylglycerol and a fatty acyl-CoA.

Reactions:
1. NADH + Dihydroxyacetone phosphate + Hydrogen Ion => NAD + Glycerol 3-phosphate; catalysed by Glycerol-3-phosphate dehydrogenase [NAD(+)], cytoplasmic (GPD1)
2. Heneicosanoyl-CoA + Glycerol 3-phosphate => Coenzyme A + LPA(21:0/0:0); catalysed by Glycerol-3-phosphate acyltransferase 1, mitochondrial (GPAM)
3. LPA(21:0/0:0) + Palmityl-CoA => Coenzyme A + PA(21:0/16:0); catalysed by 1-acyl-sn-glycerol-3-phosphate acyltransferase alpha (AGPAT1)
4. Water + PA(21:0/16:0) => DG(21:0/16:0/0:0) + Phosphate; catalysed by Phosphatidate phosphatase LPIN1 (LPIN1)
5. DG(21:0/16:0/0:0) + Anteisotridecanoyl-CoA => Coenzyme A + TG(21:0/16:0/a-13:0); catalysed by Diacylglycerol O-acyltransferase 1 (DGAT1)

Linked pathways:
Glycolysis via Dihydroxyacetone phosphate

Proteins:
Glycerol-3-phosphate acyltransferase 1, mitochondrial (GPAM, Q9HCL2); Glycerol-3-phosphate dehydrogenase [NAD(+)], cytoplasmic (GPD1, P21695); 1-acyl-sn-glycerol-3-phosphate acyltransferase alpha (AGPAT1, Q99943); Diacylglycerol O-acyltransferase 1 (DGAT1, O75907); Phosphatidate phosphatase LPIN1 (LPIN1, Q14693)

Metabolites:
Anteisotridecanoyl-CoA; Coenzyme A; DG(21:0/16:0/0:0); Dihydroxyacetone phosphate; Glycerol 3-phosphate; Heneicosanoyl-CoA; Hydrogen Ion; LPA(21:0/0:0); NAD; NADH; PA(21:0/16:0); Palmityl-CoA; Phosphate; TG(21:0/16:0/a-13:0); Water

References:
PMID 18238778, PMID 21873652, PMID 16214399, PMID 8944226, PMID 24549054, PMID 7772607, PMID 14702039, PMID 17974005